Pyrimidine catabolism in Escherichia coli EC1856
Subsystem of AGORA2 Escherichia coli EC1856, a genome-scale metabolic model of Escherichia coli EC1856, version 2.01. It holds 16 reactions and 18 genes.

reaction | equation | compartment | EC | gene rule | PMID
ATP:2-deoxy-5-hydroxymethylcytidine-5-diphosphate phosphotransferase | 2-Deoxy-5-hydroxymethylcytidine-5-diphosphate + ATP <=> 2-Deoxy-5-hydroxymethylcytidine-5-triphosphate + ADP | cytosol | - | WP_000963837.1 | -
Cytosine Deaminase | cytosine + H2O + H+ => Ammonium + uracil | cytosol | 3.5.4.1 | ECEC1856_RS23530 or WP_001301830.1 | -
Pyrimidine-Nucleoside Phosphorylase (Uracil) | phosphate + Uridine <=> alpha-D-Ribose 1-phosphate + uracil | cytosol | 2.4.2.2, 2.4.2.3 | WP_000045180.1 or ECEC1856_RS03265 | -
dCTP aminohydrolase (dUMP-forming) | dCTP + 2 H2O => dUMP + Ammonium + Diphosphate | cytosol | - | WP_000553550.1 or ECEC1856_RS11945 | -
5-Nucleotidase (dUMP) | dUMP + H2O => Deoxyuridine + phosphate | cytosol | 3.1.3.5, 3.1.3.89 | ECEC1856_RS22815 or ECEC1856_RS08890 | -
Dihydropyrimidinase (5, 6-Dihydrouracil) | 5,6-dihydrouracil + H2O => N-carbamoyl-beta-alaninate + H+ | cytosol | 3.5.2.2 | ECEC1856_RS01560 | -
Dihydropyrimidinase (Dihydrothymine) | 5,6-dihydrothymine + H2O => 3-Ureidoisobutyrate + H+ | cytosol | 3.5.2.2 | ECEC1856_RS01560 | -
DUTP Diphosphatase | dUTP + H2O => dUMP + H+ + Diphosphate | cytosol | 3.6.1.-, 3.6.1.23, 3.6.1.9 | (WP_000976070.1 or ECEC1856_RS04400) or (ECEC1856_RS07270 or WP_001281927.1 or WP_001301859.1) | -
5-Methylcytosine aminohydrolase | 5-Methylcytosine + H2O + H+ => Ammonium + Thymine | cytosol | 3.5.4.1 | WP_001301830.1 or ECEC1856_RS23530 | -
Thymidine Phosphorylase | phosphate + Thymidine <=> 2-Deoxy-D-ribose 1-phosphate + Thymine | cytosol | 2.4.2.2, 2.4.2.4 | WP_000477811.1 or ECEC1856_RS00525 | -
5-Nucleotidase (UMP) | H2O + UMP => phosphate + Uridine | cytosol | 3.1.3.5 | ECEC1856_RS22815 | -
5-Nucleotidase (dCMP) | dCMP + H2O => Deoxycytidine + phosphate | cytosol | 3.1.3.5, 3.1.3.89 | ECEC1856_RS22815 | -
Deoxycytidine Deaminase | Deoxycytidine + H2O + H+ => Deoxyuridine + Ammonium | cytosol | 3.5.4.5 | (ECEC1856_RS11945 or WP_000553550.1) or ECEC1856_RS22535 | -
5-Nucleotidase (CMP) | CMP + H2O => Cytidine + phosphate | cytosol | 3.1.3.5, 3.1.3.91 | ECEC1856_RS22815 | -
Cytidine Deaminase | Cytidine + H2O + H+ => Ammonium + Uridine | cytosol | 3.5.4.5 | (ECEC1856_RS11945 or WP_000553550.1) or ECEC1856_RS22535 | -
5-Nucleotidase (dTMP) | dTMP + H2O => phosphate + Thymidine | cytosol | 3.1.3.35, 3.1.3.5, 3.1.3.89 | ECEC1856_RS22815 | -